One subsystem of Lactobacillus salivarius strain KLW006 (Tjmoutinho/Lactobacillus), a genome-scale metabolic model of Ligilactobacillus salivarius: 5 reactions and 5 genes.
The model file names no subsystems; reactions are grouped by the subsystem or pathway that their identifiers have in BiGG, VMH, KEGG or MetaCyc, so a group may be only a fragment of its pathway.

- NAD + Glycerate <-> NADH + H+ + Tartronate semialdehyde in the cytosol. (R)-Glycerate:NAD+ oxidoreductase (EC 1.1.1.60), encoded by (1624__SBML_DOT`SBML_DOT__peg_._1779 or 1624__SBML_DOT`SBML_DOT__peg_._462) or (1624__SBML_DOT`SBML_DOT__peg_._1779 or 1624__SBML_DOT`SBML_DOT__peg_._462).
- NADP + Glycerate <-> NADPH + H+ + Tartronate semialdehyde in the cytosol. (R)-Glycerate:NADP+ oxidoreductase (EC 1.1.1.60), encoded by (1624__SBML_DOT`SBML_DOT__peg_._1779 or 1624__SBML_DOT`SBML_DOT__peg_._462) or (1624__SBML_DOT`SBML_DOT__peg_._1779 or 1624__SBML_DOT`SBML_DOT__peg_._462).
- NAD + Glycine + Tetrahydrofolate <-> NADH + CO2 + NH3 + 5-10-Methylenetetrahydrofolate in the cytosol. glycine synthase (EC 1.4.4.2, 1.8.1.4, 2.1.2.10), encoded by 1624__SBML_DOT`SBML_DOT__peg_._875.
- H2O + 2-Phosphoglycolate -> Phosphate + Glycolate in the cytosol. 2-Phosphoglycolate phosphohydrolase (EC 3.1.3.18), encoded by 1624__SBML_DOT`SBML_DOT__peg_._200.
- H+ + Hydroxypyruvate <-> CO2 + Glycolaldehyde in the cytosol. hydroxypyruvate carboxy-lyase (glycolaldehyde-forming) (EC 4.1.1.40), encoded by 1624__SBML_DOT`SBML_DOT__peg_._171.

Subsystem: Glyoxylate and dicarboxylate metabolism